One subsystem of Generated by homology with MetaCyc database (JunGeng/Microbiota-D3), a genome-scale metabolic model of an organism or community that the file does not name: 3 reactions and 3 genes.

1. L-leucine:2-oxoglutarate aminotransferase;leucine aminotransferase;leucine transaminase, EC 2.6.1.6, 2.6.1.42
   2-oxoglutarate + L-leucine <-> 4-methyl-2-oxopentanoate + L-glutamate  (system)
   Genes: WP_002575834.1
   Rhea 18324; KEGG R01090

2. (2R,3S)-3-isopropylmalate hydro-lyase (2-isopropylmaleate-forming)
   (2R,3S)-3-isopropylmalate <-> 2-isopropylmaleate + H2O  (system)
   Genes: WP_002575378.1 or WP_002575379.1
   Rhea 10676; KEGG R04001

3. 3-isopropylmalate dehydratase;(2S)-2-isopropylmalate hydro-lyase (2-isopropylmaleate-forming)
   2-isopropylmaleate + H2O <-> (2S)-2-isopropylmalate  (system)
   Genes: WP_002575378.1 or WP_002575379.1
   Rhea 16296; KEGG R03968

Subsystem: L-leucine biosynthesis